2-Oxocarboxylic acid metabolism - Legionella micdadei
KEGG pathway tmc01210
Organism: Legionella micdadei (Prokaryotes > Bacteria > other Gammaproteobacteria > Legionella)
The steps and any description are KEGG's general ones. This genome's genes are matched to them by orthology.
Class: Pathway map

2-Oxocarboxylic acids, also called 2-oxo acids and alpha-keto acids, are the most elementary set of metabolites that includes pyruvate (2-oxopropanoate), 2-oxobutanoate, oxaloacetate (2-oxosuccinate) and 2-oxoglutarate. This diagram illustrates the architecture of chain extension and modification reaction modules for 2-oxocarboxylic acids. The chain extension module RM001 is a tricarboxylic pathway where acetyl-CoA derived carbon is used to extend the chain length by one. The chain modification modules RM002 (including RM032) and RM033, together with a reductive amination step (RC00006 or RC00036), generate basic and branched-chain amino acids, respectively. The modification module RM030 is used in the biosynthesis of glucosinolates, a class of plant secondary metabolites, for conversion to oxime followed by addition of thio-glucose moiety. Furthermore, the chain extension from 2-oxoadipate to 2-oxosuberate is followed by coenzyme B biosynthesis in methonogenic archaea.

Citrate cycle, first carbon oxidation, oxaloacetate => 2-oxoglutarate (module M00010, complete in this genome)
1) Oxaloacetate + Acetyl-CoA => Citrate. Citrate + CoA <=> Acetyl-CoA + H2O + Oxaloacetate (R00351, EC 2.3.3.1, 2.3.3.5). Catalysed by citrate synthase: gltA (LMI_1813); 2-methylcitrate synthase: prpC (LMI_1511).
2) Citrate => Isocitrate. Citrate <=> cis-Aconitate + H2O (R01325, EC 4.2.1.3). Catalysed by aconitate hydratase A / 2-methylisocitrate dehydratase: LMI_1562, acn (LMI_1871). Then: Isocitrate <=> cis-Aconitate + H2O (R01900, EC 4.2.1.3). Catalysed by aconitate hydratase A / 2-methylisocitrate dehydratase: LMI_1562, acn. Alternatively: Citrate <=> Isocitrate (R01324, EC 4.2.1.3). Catalysed by aconitate hydratase A / 2-methylisocitrate dehydratase: LMI_1562, acn.
3) Isocitrate => 2-Oxoglutarate. Isocitrate + NADP+ <=> Oxalosuccinate + NADPH + H+ (R01899, EC 1.1.1.42). Catalysed by isocitrate dehydrogenase: icd (LMI_2069). Then: Oxalosuccinate <=> 2-Oxoglutarate + CO2 (R00268, EC 1.1.1.42). Catalysed by isocitrate dehydrogenase: icd. Alternatively: Isocitrate + NADP+ <=> 2-Oxoglutarate + CO2 + NADPH + H+ (R00267, EC 1.1.1.42). Catalysed by isocitrate dehydrogenase: icd.

Further reactions
Pyruvate => (S)-2-Acetolactate. (S)-2-Acetolactate + CO2 <=> 2 Pyruvate (R00226, EC 2.2.1.6). Catalysed by acetolactate synthase I/II/III large subunit: alsS (LMI_2907), ivlB (LMI_3114).
3-Methyl-2-oxobutanoic acid <=> L-Valine. L-Valine + 2-Oxoglutarate <=> 3-Methyl-2-oxobutanoic acid + L-Glutamate (R01214, EC 2.6.1.42). Catalysed by branched-chain amino acid aminotransferase: ilvE (LMI_0646).
2-Oxobutanoate => (S)-2-Aceto-2-hydroxybutanoate. Pyruvate + 2-Oxobutanoate <=> (S)-2-Aceto-2-hydroxybutanoate + CO2 (R08648, EC 2.2.1.6). Catalysed by acetolactate synthase I/II/III large subunit: alsS, ivlB.
(S)-3-Methyl-2-oxopentanoic acid <=> L-Isoleucine. L-Isoleucine + 2-Oxoglutarate <=> (S)-3-Methyl-2-oxopentanoic acid + L-Glutamate (R02199, EC 2.6.1.42). Catalysed by branched-chain amino acid aminotransferase: ilvE.
N-Acetyl-L-glutamate 5-semialdehyde => N-Acetylornithine. N-Acetylornithine + 2-Oxoglutarate <=> N-Acetyl-L-glutamate 5-semialdehyde + L-Glutamate (R02283, EC 2.6.1.11). Catalysed by acetylornithine/N-succinyldiaminopimelate aminotransferase: argD (LMI_3066).
N-Acetylornithine => L-Ornithine. N-Acetylornithine + H2O <=> Acetate + L-Ornithine (R00669, EC 3.5.1.16). Catalysed by acetylornithine deacetylase: argE (LMI_2375), argE (LMI_3028).
L-Aspartate => 4-Phospho-L-aspartate. ATP + L-Aspartate <=> ADP + 4-Phospho-L-aspartate (R00480, EC 2.7.2.4). Catalysed by aspartate kinase: lysC (LMI_1062).
4-Phospho-L-aspartate => L-Aspartate 4-semialdehyde. L-Aspartate 4-semialdehyde + Orthophosphate + NADP+ <=> 4-Phospho-L-aspartate + NADPH + H+ (R02291, EC 1.2.1.11). Catalysed by aspartate-semialdehyde dehydrogenase: asd (LMI_2614).
Links 2-Oxoglutarate + L-Phenylalanine and L-Glutamate + Phenylpyruvate. L-Phenylalanine + 2-Oxoglutarate <=> Phenylpyruvate + L-Glutamate (R00694, EC 2.6.1.1). Catalysed by aspartate aminotransferase: aatA (LMI_0039).
Links 2-Oxoglutarate + L-Tyrosine and L-Glutamate + 3-(4-Hydroxyphenyl)pyruvate. L-Tyrosine + 2-Oxoglutarate <=> 3-(4-Hydroxyphenyl)pyruvate + L-Glutamate (R00734, EC 2.6.1.1). Catalysed by aspartate aminotransferase: aatA.
2-Oxoglutarate => Succinyl-CoA. 2 Reduced ferredoxin + Succinyl-CoA + CO2 + 2 H+ <=> 2 Oxidized ferredoxin + 2-Oxoglutarate + CoA (R01197, EC 1.2.7.11, 1.2.7.3). Catalysed by 2-oxoglutarate/2-oxoacid ferredoxin oxidoreductase subunit alpha: porA (LMI_1212); 2-oxoglutarate/2-oxoacid ferredoxin oxidoreductase subunit beta: LMI_1213.
2-Oxoglutarate => Succinyl-CoA. 2-Oxoglutarate + CoA + NAD+ <=> Succinyl-CoA + CO2 + NADH + H+ (R08549, EC 1.2.1.105). Catalysed by 2-oxoglutarate dehydrogenase E1 component: sucA (LMI_0284); dihydrolipoyl dehydrogenase: lpdA (LMI_1824); 2-oxoglutarate dehydrogenase E2 component (dihydrolipoamide succinyltransferase): sucB (LMI_0285).
2-Oxoadipate => Glutaryl-CoA. 2-Oxoadipate + CoA + NAD+ <=> Glutaryl-CoA + CO2 + NADH + H+ (R01933, EC 1.2.1.-). Catalysed by dihydrolipoyl dehydrogenase: lpdA; 2-oxoglutarate dehydrogenase E2 component (dihydrolipoamide succinyltransferase): sucB.
Pyruvate => Acetyl-CoA. Pyruvate + CoA + NAD+ <=> Acetyl-CoA + CO2 + NADH + H+ (R00209, EC 1.2.1.104). Catalysed by pyruvate dehydrogenase E1 component: aceE (LMI_1826); dihydrolipoyl dehydrogenase: lpdA; pyruvate dehydrogenase E2 component (dihydrolipoyllysine-residue acetyltransferase): aceF (LMI_1825).
Pyruvate => Acetyl-CoA. 2 Reduced ferredoxin + Acetyl-CoA + CO2 + 2 H+ <=> 2 Oxidized ferredoxin + Pyruvate + CoA (R01196, EC 1.2.7.11). Catalysed by 2-oxoglutarate/2-oxoacid ferredoxin oxidoreductase subunit alpha: porA; 2-oxoglutarate/2-oxoacid ferredoxin oxidoreductase subunit beta: LMI_1213.
(S)-2-Acetolactate => (R)-Acetoin. (S)-2-Acetolactate <=> (R)-Acetoin + CO2 (R02948, EC 4.1.1.5). Catalysed by acetolactate decarboxylase: LMI_2906.
3-Methyl-2-oxobutanoic acid => 2-Methylpropanoyl-CoA. 3-Methyl-2-oxobutanoic acid + CoA + NAD+ <=> 2-Methylpropanoyl-CoA + CO2 + NADH + H+ (R01210, EC 1.2.1.25). Catalysed by 2-oxoisovalerate dehydrogenase E1 component subunit alpha: LMI_1479; 2-oxoisovalerate dehydrogenase E1 component subunit beta: pdhB (LMI_1478); dihydrolipoyl dehydrogenase: lpdA; 2-oxoisovalerate dehydrogenase E2 component (dihydrolipoyl transacylase): LMI_1477; 2-oxoisovalerate dehydrogenase E1 component: LMI_0355.
2-Oxobutanoate <=> (S)-2-Aminobutanoate. (S)-2-Aminobutanoate + 2-Oxoglutarate <=> 2-Oxobutanoate + L-Glutamate (R10991, EC 2.6.1.42). Catalysed by branched-chain amino acid aminotransferase: ilvE.
(S)-3-Methyl-2-oxopentanoic acid => (S)-2-Methylbutanoyl-CoA. (S)-3-Methyl-2-oxopentanoic acid + CoA + NAD+ <=> (S)-2-Methylbutanoyl-CoA + CO2 + NADH + H+ (R03171, EC 1.2.1.25). Catalysed by 2-oxoisovalerate dehydrogenase E1 component subunit alpha: LMI_1479; 2-oxoisovalerate dehydrogenase E1 component subunit beta: pdhB; dihydrolipoyl dehydrogenase: lpdA; 2-oxoisovalerate dehydrogenase E2 component (dihydrolipoyl transacylase): LMI_1477; 2-oxoisovalerate dehydrogenase E1 component: LMI_0355.
Oxaloacetate <=> L-Aspartate. L-Aspartate + 2-Oxoglutarate <=> Oxaloacetate + L-Glutamate (R00355, EC 2.6.1.1). Catalysed by aspartate aminotransferase: aatA.
4-Methyl-2-oxopentanoate <=> L-Leucine. L-Leucine + 2-Oxoglutarate <=> 4-Methyl-2-oxopentanoate + L-Glutamate (R01090, EC 2.6.1.42). Catalysed by branched-chain amino acid aminotransferase: ilvE.
4-Methyl-2-oxopentanoate => 3-Methylbutanoyl-CoA. 4-Methyl-2-oxopentanoate + CoA + NAD+ <=> 3-Methylbutanoyl-CoA + CO2 + NADH + H+ (R01651, EC 1.2.1.25). Catalysed by 2-oxoisovalerate dehydrogenase E1 component subunit alpha: LMI_1479; 2-oxoisovalerate dehydrogenase E1 component subunit beta: pdhB; dihydrolipoyl dehydrogenase: lpdA; 2-oxoisovalerate dehydrogenase E2 component (dihydrolipoyl transacylase): LMI_1477; 2-oxoisovalerate dehydrogenase E1 component: LMI_0355.
Links 2-Oxo-5-methylthiopentanoic acid and Homomethionine. 2-Oxo-5-methylthiopentanoic acid + L-Amino acid <=> Homomethionine + 2-Oxo acid (R08622, EC 2.6.1.-). Catalysed by branched-chain amino acid aminotransferase: ilvE.
Links 2-Oxo-6-methylthiohexanoic acid and Dihomomethionine. 2-Oxo-6-methylthiohexanoic acid + L-Amino acid <=> Dihomomethionine + 2-Oxo acid (R08626, EC 2.6.1.-). Catalysed by branched-chain amino acid aminotransferase: ilvE.

Modules complete in this genome
Citrate cycle, first carbon oxidation, oxaloacetate => 2-oxoglutarate (M00010)
Citrate cycle, second carbon oxidation, 2-oxoglutarate => oxaloacetate (M00011)
Pyruvate oxidation, pyruvate => acetyl-CoA (M00307)

Related pathways
Citrate cycle (TCA cycle); Arginine biosynthesis; Alanine, aspartate and glutamate metabolism; Glycine, serine and threonine metabolism; Cysteine and methionine metabolism; Valine, leucine and isoleucine biosynthesis; Lysine biosynthesis; Lysine degradation; Pyruvate metabolism; Propanoate metabolism; Methane metabolism
